One subsystem of Catabacter (bioasp/seed2lp), a genome-scale metabolic model of Christensenella hongkongensis: 3 reactions and 4 genes.
The model file names no subsystems; reactions are grouped by the subsystem or pathway that their identifiers have in BiGG, VMH, KEGG or MetaCyc, so a group may be only a fragment of its pathway.

- H+ [extracellular space] + Ribitol [extracellular space] -> H+ [cytosol] + Ribitol [cytosol]. Ribitol transport in via proton symporter, no gene assigned.
- Nicotinamide adenine dinucleotide + Ribitol <-> H+ + Nicotinamide adenine dinucleotide - reduced + D-Ribulose in the cytosol. Ribitol dehydrogenase (EC 1.1.1.56), encoded by WP_046443625.1.
- ATP + D-Ribulose -> ADP + H+ + D-Ribulose 5-phosphate in the cytosol. RBK Dr (EC 2.7.1.16, 2.7.1.47), encoded by WP_046441841.1 or WP_046442943.1 or WP_046444800.1.

Genes: WP_046441841.1, WP_046442943.1, WP_046444800.1, WP_046443625.1

Subsystem: Pentose and glucuronate interconversions